A KEGG organism pathway
Organism: Actinomyces sp. 432 (Prokaryotes > Bacteria > Actinomycetota > Actinomyces)
Derived from the reference map by orthology, which does not show that the pathway is active here.
Only part of this genome's gene assignments is listed here.

## Genes
groL (CWT12_12115): chaperonin GroEL [K04077; EC 5.6.1.7]

Name of this pathway: Integrated stress response (ISR) signaling pathway - Actinomyces sp. 432
KEGG pathway actz04156
Class: Cellular Processes > Cell growth and death
